Biosynthesis of cofactors - Psychrobacter sp. DAB_AL43B (part 1 of 2)
KEGG pathway psyc01240
Organism: Psychrobacter sp. DAB_AL43B (Prokaryotes > Bacteria > other Gammaproteobacteria > Psychrobacter)
Derived from the reference map by orthology, which does not show that the pathway is active here.
Class: Pathway map

[Tetrahydrofolate biosynthesis, GTP => THF (module M00126, complete in this genome)]
1. GTP => Formamidopyrimidine nucleoside triphosphate. GTP + H2O <=> Formamidopyrimidine nucleoside triphosphate (R00428, EC 3.5.4.16). Catalysed by GTP cyclohydrolase IA: folE (DABAL43B_1390).
2. Formamidopyrimidine nucleoside triphosphate => 2,5-Diaminopyrimidine nucleoside triphosphate. Formamidopyrimidine nucleoside triphosphate + H2O <=> 2,5-Diaminopyrimidine nucleoside triphosphate + Formate (R05046, EC 3.5.4.16). Catalysed by GTP cyclohydrolase IA: folE.
3. 2,5-Diaminopyrimidine nucleoside triphosphate <=> 2,5-Diamino-6-(5'-triphosphoryl-3',4'-trihydroxy-2'-oxopentyl)-amino-4-oxopyrimidine (R05048, EC 3.5.4.16). Catalysed by GTP cyclohydrolase IA: folE.
4. 2,5-Diamino-6-(5'-triphosphoryl-3',4'-trihydroxy-2'-oxopentyl)-amino-4-oxopyrimidine => 7,8-Dihydroneopterin 3'-triphosphate. 7,8-Dihydroneopterin 3'-triphosphate + H2O <=> 2,5-Diamino-6-(5'-triphosphoryl-3',4'-trihydroxy-2'-oxopentyl)-amino-4-oxopyrimidine (R04639, EC 3.5.4.16). Catalysed by GTP cyclohydrolase IA: folE.
5. 7,8-Dihydroneopterin 3'-triphosphate => Dihydroneopterin phosphate. Reaction R04638. No gene is listed for this step.
6. Dihydroneopterin phosphate => 7,8-Dihydroneopterin. Reaction R04621. No gene is listed for this step.
Alternative to steps 5-6: 7,8-Dihydroneopterin 3'-triphosphate => 7,8-Dihydroneopterin. 7,8-Dihydroneopterin 3'-triphosphate + 3 H2O <=> 7,8-Dihydroneopterin + 3 Orthophosphate (R04620, EC 3.1.3.1). Catalysed by alkaline phosphatase D: DABAL43B_0408.
7. 7,8-Dihydroneopterin => 6-(Hydroxymethyl)-7,8-dihydropterin. 7,8-Dihydroneopterin <=> Glycolaldehyde + 6-(Hydroxymethyl)-7,8-dihydropterin (R03504, EC 4.1.2.25). Catalysed by 7,8-dihydroneopterin aldolase/epimerase/oxygenase: folB (DABAL43B_1616).
8. 6-(Hydroxymethyl)-7,8-dihydropterin => 6-Hydroxymethyl-7,8-dihydropterin diphosphate. ATP + 6-(Hydroxymethyl)-7,8-dihydropterin <=> AMP + 6-Hydroxymethyl-7,8-dihydropterin diphosphate (R03503, EC 2.7.6.3). Catalysed by 2-amino-4-hydroxy-6-hydroxymethyldihydropteridine diphosphokinase: folK (DABAL43B_0135), DABAL43B_1615.
9. From the product of step 7: 6-(Hydroxymethyl)-7,8-dihydropterin => Dihydropteroate. 6-(Hydroxymethyl)-7,8-dihydropterin + 4-Aminobenzoate <=> Dihydropteroate + H2O (R03066, EC 2.5.1.15). Catalysed by dihydropteroate synthase: folP (DABAL43B_2316).
10. From the product of step 8: 6-Hydroxymethyl-7,8-dihydropterin diphosphate => Dihydropteroate. 6-Hydroxymethyl-7,8-dihydropterin diphosphate + 4-Aminobenzoate <=> Diphosphate + Dihydropteroate (R03067, EC 2.5.1.15). Catalysed by dihydropteroate synthase: folP.
11. Dihydropteroate => Dihydrofolate. ATP + Dihydropteroate + L-Glutamate <=> ADP + Orthophosphate + Dihydrofolate (R02237, EC 6.3.2.12, 6.3.2.17). Catalysed by dihydrofolate synthase / folylpolyglutamate synthase: folC (DABAL43B_0547).
12. Dihydrofolate <=> Tetrahydrofolate. Tetrahydrofolate + NAD+ <=> Dihydrofolate + NADH + H+ (R00936, EC 1.5.1.3). Catalysed by dihydrofolate reductase: folA (DABAL43B_2630). Alternatively: Tetrahydrofolate + NADP+ <=> Dihydrofolate + NADPH + H+ (R00939, EC 1.5.1.3). Catalysed by dihydrofolate reductase: folA.

[NAD biosynthesis, aspartate => quinolinate => NAD (module M00115, complete in this genome)]
1. L-Aspartate => Iminoaspartate. L-Aspartate + Oxygen <=> Iminoaspartate + Hydrogen peroxide (R00481, EC 1.4.3.16). Catalysed by L-aspartate oxidase: nadB (DABAL43B_0713). Alternatively: L-Aspartate + NAD+ <=> Iminoaspartate + NADH + H+ (R07410, EC 1.4.1.21). Catalysed by aspartate dehydrogenase: DABAL43B_1054. Alternatively: L-Aspartate + NADP+ <=> Iminoaspartate + NADPH + H+ (R07407, EC 1.4.1.21). Catalysed by aspartate dehydrogenase: DABAL43B_1054.
2. Iminoaspartate => Quinolinate. Quinolinate + 2 H2O + Orthophosphate <=> Iminoaspartate + Glycerone phosphate (R04292, EC 2.5.1.72). Catalysed by quinolinate synthase: nadA (DABAL43B_0714).
3. Quinolinate => Nicotinate D-ribonucleotide. Nicotinate D-ribonucleotide + Diphosphate + CO2 <=> Quinolinate + 5-Phospho-alpha-D-ribose 1-diphosphate (R03348, EC 2.4.2.19). Catalysed by nicotinate-nucleotide pyrophosphorylase (carboxylating): nadC (DABAL43B_0716).
4. Nicotinate D-ribonucleotide => Deamino-NAD+. ATP + Nicotinate D-ribonucleotide <=> Diphosphate + Deamino-NAD+ (R03005, EC 2.7.7.18). Catalysed by nicotinate-nucleotide adenylyltransferase: nadD (DABAL43B_0263).
5. Deamino-NAD+ => NAD+. ATP + Deamino-NAD+ + L-Glutamine + H2O <=> AMP + Diphosphate + NAD+ + L-Glutamate (R00257, EC 6.3.5.1). Catalysed by NAD+ synthase (glutamine-hydrolysing): nadE (DABAL43B_0348).

[Pyrimidine ribonucleotide biosynthesis, UMP => UDP/UTP,CDP/CTP (module M00052, complete in this genome)]
1. UMP <=> UDP. ATP + UMP <=> ADP + UDP (R00158, EC 2.7.4.22). Catalysed by uridylate kinase: pyrH (DABAL43B_1992).
2. UDP <=> UTP. ATP + UDP <=> ADP + UTP (R00156, EC 2.7.4.6). Catalysed by nucleoside-diphosphate kinase: ndk (DABAL43B_0751).
3. UTP => CTP. ATP + UTP + Ammonia <=> ADP + Orthophosphate + CTP (R00571, EC 6.3.4.2). Catalysed by CTP synthase: pyrG (DABAL43B_2156). Alternatively: ATP + UTP + L-Glutamine + H2O <=> ADP + Orthophosphate + CTP + L-Glutamate (R00573, EC 6.3.4.2). Catalysed by CTP synthase: pyrG.
4. CTP <=> CDP. ATP + CDP <=> ADP + CTP (R00570, EC 2.7.4.6). Catalysed by nucleoside-diphosphate kinase: ndk.

[Coenzyme A biosynthesis, pantothenate => CoA (module M00120, complete in this genome)]
1. Pantothenate => D-4'-Phosphopantothenate. ATP + Pantothenate <=> ADP + D-4'-Phosphopantothenate (R03018, EC 2.7.1.33). Catalysed by type III pantothenate kinase: coaX (DABAL43B_0405).
2. D-4'-Phosphopantothenate => (R)-4'-Phosphopantothenoyl-L-cysteine. CTP + D-4'-Phosphopantothenate + L-Cysteine <=> CMP + Diphosphate + (R)-4'-Phosphopantothenoyl-L-cysteine (R04231, EC 6.3.2.5). Catalysed by phosphopantothenoylcysteine decarboxylase / phosphopantothenate---cysteine ligase: dfp (DABAL43B_2418).
3. (R)-4'-Phosphopantothenoyl-L-cysteine => Pantetheine 4'-phosphate. (R)-4'-Phosphopantothenoyl-L-cysteine <=> Pantetheine 4'-phosphate + CO2 (R03269, EC 4.1.1.36). Catalysed by phosphopantothenoylcysteine decarboxylase / phosphopantothenate---cysteine ligase: dfp.
4. Pantetheine 4'-phosphate => Dephospho-CoA. ATP + Pantetheine 4'-phosphate <=> Diphosphate + Dephospho-CoA (R03035, EC 2.7.7.3). Catalysed by pantetheine-phosphate adenylyltransferase: coaD (DABAL43B_0420).
5. Dephospho-CoA => CoA. ATP + Dephospho-CoA <=> ADP + CoA (R00130, EC 2.7.1.24). Catalysed by dephospho-CoA kinase: coaE (DABAL43B_0074).

[Molybdenum cofactor biosynthesis, GTP => molybdenum cofactor (module M00880, complete in this genome)]
1. GTP => (8S)-3',8-Cyclo-7,8-dihydroguanosine 5'-triphosphate. GTP + S-Adenosyl-L-methionine + Reduced acceptor <=> (8S)-3',8-Cyclo-7,8-dihydroguanosine 5'-triphosphate + 5'-Deoxyadenosine + L-Methionine + Acceptor (R09394, EC 4.1.99.22). Catalysed by GTP 3',8-cyclase: moaA (DABAL43B_0839).
2. (8S)-3',8-Cyclo-7,8-dihydroguanosine 5'-triphosphate => Precursor Z. (8S)-3',8-Cyclo-7,8-dihydroguanosine 5'-triphosphate + H2O <=> Precursor Z + Diphosphate (R11372, EC 4.6.1.17). Catalysed by cyclic pyranopterin monophosphate synthase: moaC (DABAL43B_0836).
3. Precursor Z => Molybdopterin. Precursor Z + 2 Thiocarboxy-[sulfur-carrier protein] <=> Molybdopterin + 2 Sulfur-carrier protein (R09395, EC 2.8.1.12). Catalysed by molybdopterin synthase catalytic subunit: moaE (DABAL43B_0834).
4. Molybdopterin => Adenylated molybdopterin. ATP + Molybdopterin <=> Diphosphate + Adenylated molybdopterin (R09726, EC 2.7.7.75). Catalysed by molybdopterin adenylyltransferase: moaB (DABAL43B_0838).
5. Adenylated molybdopterin => Molybdoenzyme molybdenum cofactor. Adenylated molybdopterin + Molybdate <=> Molybdoenzyme molybdenum cofactor + AMP + H2O (R09735, EC 2.10.1.1). Catalysed by molybdopterin molybdotransferase: moeA (DABAL43B_0840).

[Adenine ribonucleotide biosynthesis, IMP => ADP,ATP (module M00049, complete in this genome)]
1. IMP => N6-(1,2-Dicarboxyethyl)-AMP. GTP + IMP + L-Aspartate <=> GDP + Orthophosphate + N6-(1,2-Dicarboxyethyl)-AMP (R01135, EC 6.3.4.4). Catalysed by adenylosuccinate synthase: purA (DABAL43B_0749).
2. N6-(1,2-Dicarboxyethyl)-AMP => AMP. N6-(1,2-Dicarboxyethyl)-AMP <=> Fumarate + AMP (R01083, EC 4.3.2.2). Catalysed by adenylosuccinate lyase: purB (DABAL43B_1694).
3. AMP => ADP. ATP + AMP <=> 2 ADP (R00127, EC 2.7.4.3). Catalysed by adenylate kinase: adk (DABAL43B_2044).
4. ADP => ATP. ATP + NDP <=> ADP + Nucleoside triphosphate (R00331, EC 2.7.4.6). Catalysed by nucleoside-diphosphate kinase: ndk.

[Lipoic acid biosynthesis, plants and bacteria, octanoyl-ACP => dihydrolipoyl-E2/H (module M00881, complete in this genome)]
1. Octanoyl-[acp] => [Lipoyl-carrier protein E2]-N6-octanoyl-L-lysine. Octanoyl-[acp] + Lipoyl-carrier protein E2 <=> [Lipoyl-carrier protein E2]-N6-octanoyl-L-lysine + Acyl-carrier protein (R12427, EC 2.3.1.181). Catalysed by lipoyl(octanoyl) transferase: lipB (DABAL43B_1757).
2. [Lipoyl-carrier protein E2]-N6-octanoyl-L-lysine => Enzyme N6-(dihydrolipoyl)lysine. [Lipoyl-carrier protein E2]-N6-octanoyl-L-lysine + [Fe-S] cluster scaffold protein carrying a [4Fe-4S]2+ cluster + 2 S-Adenosyl-L-methionine + 2 Reduced [2Fe-2S] ferredoxin + 8 H+ <=> Enzyme N6-(dihydrolipoyl)lysine + [Fe-S] cluster scaffold protein + 2 Hydrogen sulfide + 4 Fe2+ + 2 L-Methionine + 2 5'-Deoxyadenosine + 2 Oxidized [2Fe-2S] ferredoxin (R12423, EC 2.8.1.8). Catalysed by lipoyl synthase: lipA (DABAL43B_0904).
3. From the substrate of step 1: Octanoyl-[acp] => [Glycine cleavage system H]-N6-octanoyl-L-lysine. Octanoyl-[acp] + Glycine cleavage system H <=> [Glycine cleavage system H]-N6-octanoyl-L-lysine + Acyl-carrier protein (R12428, EC 2.3.1.181). Catalysed by lipoyl(octanoyl) transferase: lipB.
4. [Glycine cleavage system H]-N6-octanoyl-L-lysine => Dihydrolipoylprotein. [Glycine cleavage system H]-N6-octanoyl-L-lysine + [Fe-S] cluster scaffold protein carrying a [4Fe-4S]2+ cluster + 2 S-Adenosyl-L-methionine + 2 Reduced [2Fe-2S] ferredoxin + 8 H+ <=> Dihydrolipoylprotein + [Fe-S] cluster scaffold protein + 2 Hydrogen sulfide + 4 Fe2+ + 2 L-Methionine + 2 5'-Deoxyadenosine + 2 Oxidized [2Fe-2S] ferredoxin (R12424, EC 2.8.1.8). Catalysed by lipoyl synthase: lipA.

[Glutathione biosynthesis, glutamate => glutathione (module M00118, complete in this genome)]
1. L-Glutamate => gamma-L-Glutamyl-L-cysteine. ATP + L-Glutamate + L-Cysteine <=> ADP + Orthophosphate + gamma-L-Glutamyl-L-cysteine (R00894, EC 6.3.2.2). Catalysed by glutamate---cysteine ligase: gshA (DABAL43B_0047).
2. gamma-L-Glutamyl-L-cysteine => Glutathione. ATP + gamma-L-Glutamyl-L-cysteine + Glycine <=> ADP + Orthophosphate + Glutathione (R00497, EC 6.3.2.3). Catalysed by glutathione synthase: gshB (DABAL43B_2330).

[Heme biosynthesis, plants and bacteria, glutamate => heme (module M00121, partly present)]
1. L-Glutamate => L-Glutamyl-tRNA(Glu). tRNA(Glu) + L-Glutamate + ATP <=> L-Glutamyl-tRNA(Glu) + Diphosphate + AMP (R05578, EC 6.1.1.17). Catalysed by glutamyl-tRNA synthetase: gltX3 (DABAL43B_2683).
2. L-Glutamyl-tRNA(Glu) => (S)-4-Amino-5-oxopentanoate. L-Glutamyl-tRNA(Glu) + NADPH + H+ <=> (S)-4-Amino-5-oxopentanoate + tRNA(Glu) + NADP+ (R04109, EC 1.2.1.70). Catalysed by glutamyl-tRNA reductase: hemA (DABAL43B_0220).
3. (S)-4-Amino-5-oxopentanoate => 5-Aminolevulinate. 5-Aminolevulinate <=> (S)-4-Amino-5-oxopentanoate (R02272, EC 5.4.3.8). Catalysed by glutamate-1-semialdehyde 2,1-aminomutase: hemL (DABAL43B_0195).
4. 5-Aminolevulinate => Porphobilinogen. 2 5-Aminolevulinate <=> Porphobilinogen + 2 H2O (R00036, EC 4.2.1.24). Catalysed by porphobilinogen synthase: hemB (DABAL43B_2065).
5. Porphobilinogen => Hydroxymethylbilane. 4 Porphobilinogen + H2O <=> Hydroxymethylbilane + 4 Ammonia (R00084, EC 2.5.1.61). Catalysed by hydroxymethylbilane synthase: hemC (DABAL43B_0109).
6. Hydroxymethylbilane => Uroporphyrinogen III. Reaction R03165. No gene is listed for this step.
7. Uroporphyrinogen III => Coproporphyrinogen III. Uroporphyrinogen III <=> Coproporphyrinogen III + 4 CO2 (R03197, EC 4.1.1.37). Catalysed by uroporphyrinogen decarboxylase: hemE (DABAL43B_1958).
8. Coproporphyrinogen III => Protoporphyrinogen IX. Coproporphyrinogen III + Oxygen <=> Protoporphyrinogen IX + 2 CO2 + 2 H2O (R03220, EC 1.3.3.3). Catalysed by coproporphyrinogen III oxidase: hemF (DABAL43B_0291). Alternatively: Coproporphyrinogen III + 2 S-Adenosyl-L-methionine <=> Protoporphyrinogen IX + 2 CO2 + 2 L-Methionine + 2 5'-Deoxyadenosine (R06895, EC 1.3.98.3). Catalysed by oxygen-independent coproporphyrinogen III oxidase: hemN3 (DABAL43B_2799).
9. Protoporphyrinogen IX => Protoporphyrin. Protoporphyrinogen IX + 3 Acceptor <=> Protoporphyrin + 3 Reduced acceptor (R12605, EC 1.3.99.-). Catalysed by protoporphyrinogen IX oxidase: DABAL43B_2456.
10. Protoporphyrin => Heme. Protoporphyrin + Fe2+ <=> Heme + 2 H+ (R00310, EC 4.98.1.1). Catalysed by protoporphyrin/coproporphyrin ferrochelatase: hemH (DABAL43B_0477).

[Riboflavin biosynthesis, plants and bacteria, GTP => riboflavin/FMN/FAD (module M00125, partly present)]
1. GTP => 2,5-Diamino-6-(5-phospho-D-ribosylamino)pyrimidin-4(3H)-one. GTP + 4 H2O <=> Formate + 2,5-Diamino-6-(5-phospho-D-ribosylamino)pyrimidin-4(3H)-one + 2 Orthophosphate (R00425, EC 3.5.4.25). Catalysed by GTP cyclohydrolase II: ribA (DABAL43B_0292); 3,4-dihydroxy 2-butanone 4-phosphate synthase / GTP cyclohydrolase II: ribB (DABAL43B_0113).
2. 2,5-Diamino-6-(5-phospho-D-ribosylamino)pyrimidin-4(3H)-one => 5-Amino-6-(5'-phosphoribosylamino)uracil. 2,5-Diamino-6-(5-phospho-D-ribosylamino)pyrimidin-4(3H)-one + H2O <=> 5-Amino-6-(5'-phosphoribosylamino)uracil + Ammonia (R03459, EC 3.5.4.26). Catalysed by diaminohydroxyphosphoribosylaminopyrimidine deaminase / 5-amino-6-(5-phosphoribosylamino)uracil reductase: ribD (DABAL43B_2823).
3. 5-Amino-6-(5'-phosphoribosylamino)uracil => 5-Amino-6-(5'-phospho-D-ribitylamino)uracil. 5-Amino-6-(5'-phospho-D-ribitylamino)uracil + NADP+ <=> 5-Amino-6-(5'-phosphoribosylamino)uracil + NADPH + H+ (R03458, EC 1.1.1.193). Catalysed by diaminohydroxyphosphoribosylaminopyrimidine deaminase / 5-amino-6-(5-phosphoribosylamino)uracil reductase: ribD.
4. 5-Amino-6-(5'-phospho-D-ribitylamino)uracil => 5-Amino-6-(1-D-ribitylamino)uracil. Reaction R07280. No gene is listed for this step.
5. New starting compound: D-Ribulose 5-phosphate => L-3,4-Dihydroxybutan-2-one 4-phosphate. D-Ribulose 5-phosphate <=> L-3,4-Dihydroxybutan-2-one 4-phosphate + Formate (R07281, EC 4.1.99.12). Catalysed by 3,4-dihydroxy 2-butanone 4-phosphate synthase / GTP cyclohydrolase II: ribB.
6. 5-Amino-6-(1-D-ribitylamino)uracil + L-3,4-Dihydroxybutan-2-one 4-phosphate => 6,7-Dimethyl-8-(D-ribityl)lumazine. 5-Amino-6-(1-D-ribitylamino)uracil + L-3,4-Dihydroxybutan-2-one 4-phosphate <=> 6,7-Dimethyl-8-(D-ribityl)lumazine + 2 H2O + Orthophosphate (R04457, EC 2.5.1.78). Catalysed by 6,7-dimethyl-8-ribityllumazine synthase: ribH (DABAL43B_2702).
7. 6,7-Dimethyl-8-(D-ribityl)lumazine => Riboflavin. 2 6,7-Dimethyl-8-(D-ribityl)lumazine <=> Riboflavin + 5-Amino-6-(1-D-ribitylamino)uracil (R00066, EC 2.5.1.9). Catalysed by riboflavin synthase: ribE (DABAL43B_2822).
8. Riboflavin => FMN. ATP + Riboflavin <=> ADP + FMN (R00549, EC 2.7.1.26). Catalysed by riboflavin kinase / FMN adenylyltransferase: ribF (DABAL43B_2339).
9. FMN => FAD. ATP + FMN <=> Diphosphate + FAD (R00161, EC 2.7.7.2). Catalysed by riboflavin kinase / FMN adenylyltransferase: ribF.

[Ubiquinone biosynthesis, prokaryotes, chorismate (+ polyprenyl-PP) => ubiquinol (module M00117, partly present)]
1. Chorismate <=> 4-Hydroxybenzoate. 4-Hydroxybenzoate + Pyruvate <=> Chorismate (R01302, EC 4.1.3.40). Catalysed by chorismate lyase: ubiC (DABAL43B_0370).
2. 4-Hydroxybenzoate + all-trans-Polyprenyl diphosphate => 4-Hydroxy-3-polyprenylbenzoate. all-trans-Polyprenyl diphosphate + 4-Hydroxybenzoate <=> 4-Hydroxy-3-polyprenylbenzoate + Diphosphate (R05000, EC 2.5.1.39). Catalysed by 4-hydroxybenzoate polyprenyltransferase: ubiA (DABAL43B_2276).
3. 4-Hydroxy-3-polyprenylbenzoate => 2-Polyprenylphenol. Reaction R04985. No gene is listed for this step.
4. 2-Polyprenylphenol => 2-Polyprenyl-6-hydroxyphenol. 2-Polyprenylphenol + NADPH + H+ + Oxygen <=> 2-Polyprenyl-6-hydroxyphenol + NADP+ + H2O (R08768, EC 1.14.13.240). Catalysed by 2-polyprenylphenol 6-hydroxylase: ubiF (DABAL43B_0699).
5. 2-Polyprenyl-6-hydroxyphenol => 2-Polyprenyl-6-methoxyphenol. 2-Polyprenyl-6-hydroxyphenol + S-Adenosyl-L-methionine <=> 2-Polyprenyl-6-methoxyphenol + S-Adenosyl-L-homocysteine (R08769, EC 2.1.1.222). Catalysed by 2-polyprenyl-6-hydroxyphenyl methylase / 3-demethylubiquinone-9 3-methyltransferase: ubiG (DABAL43B_0141).
6. 2-Polyprenyl-6-methoxyphenol => 2-Methoxy-6-all-trans-polyprenyl-1,4-benzoquinol. 2-Polyprenyl-6-methoxyphenol + Oxygen <=> 2-Methoxy-6-all-trans-polyprenyl-1,4-benzoquinol + H2O (R12658, EC 1.14.13.-). Catalysed by 2-octaprenyl-6-methoxyphenol hydroxylase: ubiH (DABAL43B_0697).
7. 2-Methoxy-6-all-trans-polyprenyl-1,4-benzoquinol => 5-Methoxy-2-methyl-3-(all-trans-polyprenyl)benzene-1,4-diol. S-Adenosyl-L-methionine + 2-Methoxy-6-all-trans-polyprenyl-1,4-benzoquinol <=> S-Adenosyl-L-homocysteine + 5-Methoxy-2-methyl-3-(all-trans-polyprenyl)benzene-1,4-diol (R09737, EC 2.1.1.201). Catalysed by demethylmenaquinone methyltransferase / 2-methoxy-6-polyprenyl-1,4-benzoquinol methylase: ubiE (DABAL43B_0792).
8. 5-Methoxy-2-methyl-3-(all-trans-polyprenyl)benzene-1,4-diol => 3-Demethylubiquinol. 5-Methoxy-2-methyl-3-(all-trans-polyprenyl)benzene-1,4-diol + Reduced acceptor + Oxygen <=> 3-Demethylubiquinol + Acceptor + H2O (R12067, EC 1.14.99.60). Catalysed by 3-demethoxyubiquinol 3-hydroxylase: DABAL43B_1968.
9. 3-Demethylubiquinol => Ubiquinol. S-Adenosyl-L-methionine + 3-Demethylubiquinol <=> S-Adenosyl-L-homocysteine + Ubiquinol (R12657, EC 2.1.1.64). Catalysed by 2-polyprenyl-6-hydroxyphenyl methylase / 3-demethylubiquinone-9 3-methyltransferase: ubiG.

[Pimeloyl-ACP biosynthesis, BioC-BioH pathway, malonyl-ACP => pimeloyl-ACP (module M00572, partly present)]
1. Malonyl-[acyl-carrier protein] => Malonyl-[acp] methyl ester. Reaction R09543. No gene is listed for this step.
2. Malonyl-[acp] methyl ester => 3-Ketoglutaryl-[acp] methyl ester. Malonyl-[acp] methyl ester + Malonyl-[acyl-carrier protein] <=> 3-Ketoglutaryl-[acp] methyl ester + CO2 + Acyl-carrier protein (R10115, EC 2.3.1.179, 2.3.1.41). Catalysed by 3-oxoacyl-[acyl-carrier-protein] synthase I: fabB (DABAL43B_2496); 3-oxoacyl-[acyl-carrier-protein] synthase II: fabF (DABAL43B_2585).
3. 3-Ketoglutaryl-[acp] methyl ester => 3-Hydroxyglutaryl-[acp] methyl ester. 3-Ketoglutaryl-[acp] methyl ester + NADPH + H+ <=> 3-Hydroxyglutaryl-[acp] methyl ester + NADP+ (R10116, EC 1.1.1.100). Catalysed by 3-oxoacyl-[acyl-carrier protein] reductase: fabG1 (DABAL43B_0609), fabG3 (DABAL43B_1772), DABAL43B_2467.
4. 3-Hydroxyglutaryl-[acp] methyl ester => Enoylglutaryl-[acp] methyl ester. 3-Hydroxyglutaryl-[acp] methyl ester <=> Enoylglutaryl-[acp] methyl ester + H2O (R10117, EC 4.2.1.59). Catalysed by 3-hydroxyacyl-[acyl-carrier-protein] dehydratase: fabZ (DABAL43B_1984).
